A KEGG organism pathway
Organism: Klebsiella pneumoniae subsp. rhinoscleromatis SB3432 (Prokaryotes > Bacteria > Enterobacteria > Klebsiella)
The steps and any description are KEGG's general ones. This genome's genes are matched to them by orthology.

[Interactions and regulation (reference wiring, genes placed by orthology)]
- ptsI activates ptsH by phosphorylation.
- ptsH activates the complex of crr + unnamed protein product, nagE, the complex of unnamed protein product + crr, scrA, unnamed protein product, the complex of unnamed protein product/chbC + unnamed protein product/celA + unnamed protein product/chbA, unnamed protein product/mtlA, the complex of sorM + sorA, the complex of srlE + unnamed protein product and the complex of ulaA/unnamed protein product + ulaC/unnamed protein product + unnamed protein product by phosphorylation.
- The complex of crr + unnamed protein product is linked to D-Glucose 6-phosphate (relation type not given).
- unnamed protein product is linked to D-Mannose 6-phosphate (relation type not given).
- nagE is linked to N-Acetyl-D-glucosamine 6-phosphate (relation type not given).
- The complex of unnamed protein product + crr is linked to Maltose 6'-phosphate/D-Glucose 6-phosphate (relation type not given).
- unnamed protein product is linked to Fructoselysine 6-phosphate/Glucoselysine-6-phosphate (relation type not given).
- The complex of sorM + sorA is linked to Sorbose 1-phosphate (relation type not given).
- unnamed protein product is linked to Arbutin 6-phosphate/Salicin 6-phosphate (relation type not given).
- scrA is linked to Sucrose 6-phosphate (relation type not given).
- The complex of unnamed protein product + crr is linked to Arbutin 6-phosphate/Salicin 6-phosphate/6-Phospho-beta-D-glucosyl-(1,4)-D-glucose (relation type not given).
- The complex of unnamed protein product + crr is linked to N-Acetylmuramic acid 6-phosphate (relation type not given).
- The complex of unnamed protein product + crr is linked to alpha,alpha'-Trehalose 6-phosphate (relation type not given).
- The complex of srlE + unnamed protein product is linked to Sorbitol 6-phosphate (relation type not given).
- unnamed protein product/mtlA is linked to D-Mannitol 1-phosphate (relation type not given).
- The complex of ulaA/unnamed protein product + ulaC/unnamed protein product + unnamed protein product is linked to L-Ascorbate 6-phosphate (relation type not given).
- The complex of unnamed protein product/chbC + unnamed protein product/celA + unnamed protein product/chbA is linked to N,N'-Diacetylchitobiose 6'-phosphate/6-Phospho-beta-D-glucosyl-(1,4)-D-glucose (relation type not given).
- ptsI activates unnamed protein product/ptsH by phosphorylation.
- unnamed protein product/ptsH activates unnamed protein product by phosphorylation.
- D-Glucose is linked to the complex of crr + unnamed protein product (relation type not given).
- D-Mannose is linked to unnamed protein product (relation type not given).
- fruK is linked to beta-D-Fructose 1,6-bisphosphate (relation type not given).
- N-Acetyl-D-glucosamine is linked to nagE (relation type not given).
- Maltose/D-Glucose is linked to the complex of unnamed protein product + crr (relation type not given).
- Sorbose is linked to the complex of sorM + sorA (relation type not given).
- Fructoselysine/Glucoselysine is linked to unnamed protein product (relation type not given).
- ptsP activates ptsO by phosphorylation.
- ptsO activates ptsN by phosphorylation.
- Sucrose is linked to scrA (relation type not given).
- Arbutin/Salicin is linked to unnamed protein product (relation type not given).
- Arbutin/Salicin/Cellobiose is linked to the complex of unnamed protein product + crr (relation type not given).
- Nitrogen is linked to ptsN (relation type not given).
- alpha,alpha-Trehalose is linked to the complex of unnamed protein product + crr (relation type not given).
- N-Acetylmuramate is linked to the complex of unnamed protein product + crr (relation type not given).
- D-Sorbitol is linked to the complex of srlE + unnamed protein product (relation type not given).
- Mannitol is linked to unnamed protein product/mtlA (relation type not given).
- Ascorbate is linked to the complex of ulaA/unnamed protein product + ulaC/unnamed protein product + unnamed protein product (relation type not given).
- Cellobiose/Chitobiose is linked to the complex of unnamed protein product/chbC + unnamed protein product/celA + unnamed protein product/chbA (relation type not given).

[Genes]
- ptsI (KPR_1947): highly similar to phosphoenolpyruvate-protein phosphotransferase from Salmonella typhimurium (sp|P0A249) [K08483; EC 2.7.3.9]
- ptsH (KPR_1948): highly similar to phosphocarrier protein HPr from Klebsiella pneumoniae (sp|P16481) [K02784]
- crr (KPR_1946): highly similar to glucose-specific phosphotransferase enzyme IIA component from Salmonella typhimurium (sp|P0A283) [K02777; EC 2.7.1.-]
- unnamed protein product (KPR_2139): highly similar to PTS system glucose-specific EIICB component from Salmonella typhimurium (sp|P37439) [K02779; EC 2.7.1.199]
- nagE (KPR_3879): highly similar to PTS system N-acetylglucosamine-specific EIICBA component from Klebsiella pneumoniae (sp|P45604) [K02804; EC 2.7.1.193]
- unnamed protein product (KPR_2831): highly similar to N-terminal region of PTS system, maltose and glucose-specific IIABC component from Escherichia coli O6 (tr|Q8FHA1) [K02791; EC 2.7.1.199, 2.7.1.208]
- scrA (KPR_4046): highly similar to putative PTS system sucrose-specific EIIBC component from Klebsiella pneumoniae (sp|P27219) [K02810; EC 2.7.1.211]
- unnamed protein product (KPR_1515): highly similar to PTS system beta-glucoside-specific EIIBCA component from Erwinia chrysanthemi (sp|P26207) [K02757; EC 2.7.1.-]
- unnamed protein product (KPR_1237): highly similar to C-terminal of putative PTS system, arbutin-, cellobiose-, and salicin-specific EIIBC component from Klebsiella pneumoniae strain 342 (tr|B5XV91) [K02753; EC 2.7.1.-]
- unnamed protein product (KPR_1238): highly similar to middle region of PTS system, arbutin-, cellobiose-, and salicin-specific, EIIBC component from Escherichia coli strain SMS-3-5 - SECEC (tr|B1LQ34) [K02753; EC 2.7.1.-]
- unnamed protein product (KPR_0020): highly similar to N-terminal region of PTS system alpha-glucoside-specific EIICB component from Klebsiella pneumoniae (sp|Q9AGA7) [K02750; EC 2.7.1.208, 2.7.1.-]
- unnamed protein product (KPR_0021): highly similar to C-terminal region of PTS system alpha-glucoside-specific EIICB component from Klebsiella pneumoniae (sp|Q9AGA7) [K02750; EC 2.7.1.208, 2.7.1.-]
- unnamed protein product (KPR_0341): highly similar to C-terminal region of putative PTS system, glucose-like IIB subunit from Serratia proteamaculans (tr|A8GDC1) [K02750; EC 2.7.1.208, 2.7.1.-]
- unnamed protein product (KPR_0342): highly similar to N-terminal region of putative PTS system, glucose-like IIB subunit from Serratia proteamaculans (tr|A8GDC1) [K02750; EC 2.7.1.208, 2.7.1.-]
- unnamed protein product (KPR_2585): similar to C-terminal region of PTS system, glucose-glucoside family, IIBC component from Clostridium botulinum (tr|B1KTQ0) [K02750; EC 2.7.1.208, 2.7.1.-]
- unnamed protein product (KPR_2586): similar to N-terminal region of PTS system, glucose-glucoside family, IIBC component from Clostridium botulinum (tr|B1KTQ0) [K02750; EC 2.7.1.208, 2.7.1.-]
- unnamed protein product (KPR_0629): highly similar to N-terminal region of TreB, trehalose specific PTS system enzyme II from Escherichia coli strain UTI89 - UPEC (tr|Q1R316) [K02819; EC 2.7.1.201]
- unnamed protein product (KPR_0064): highly similar to PTS system N-acetylmuramic acid-specific EIIBC component from Photorhabdus luminescens subsp. laumondii (sp|Q7N9D9) [K11192; EC 2.7.1.192]
- unnamed protein product (KPR_2582): highly similar to putative PTS family enzyme IIA/FPr from Yersinia intermedia (tr|C4T0L8) [K02798; EC 2.7.1.197]
- mtlA (KPR_4972): highly similar to PTS system mannitol-specific EIICBA componentfrom Klebsiella pneumoniae (sp|Q9XBM7) [K02800; EC 2.7.1.197]
- unnamed protein product (KPR_0050): highly similar to putative chitobiose/cellobiose phosphotransferase enzyme IIA component from Escherichia fergusonii strain ATCC 35469 - DSM 13698 - CDC 0568-73 (tr|B7LVM9) [K02759; EC 2.7.1.196, 2.7.1.205]
- unnamed protein product (KPR_0306): highly similar to N-terminal region of phosphotransferase system PTS from Citrobacter sp. (tr|C1MGB8) [K02759; EC 2.7.1.196, 2.7.1.205]
- unnamed protein product (KPR_1211): similar to putative uncharacterized protein from Escherichia coli B185 (tr|D6IFR3) [K02759; EC 2.7.1.196, 2.7.1.205]
- chbA (KPR_2280): highly similar to N,N'-diacetylchitobiose-specific phosphotransferase enzyme IIA component from Shigella flexneri (sp|P69794) [K02759; EC 2.7.1.196, 2.7.1.205]
- unnamed protein product (KPR_2404): highly similar to putative phosphotransferase system PTS lactose-cellobiose-specific IIA subunit from Tolumonas auensis (tr|C4LDS9) [K02759; EC 2.7.1.196, 2.7.1.205]
- unnamed protein product (KPR_0052): highly similar to phosphotransferase system, lactose-cellobiose-specific IIB subunit from Enterobacter sp. strain 638 (tr|A4W4U8) [K02760; EC 2.7.1.196, 2.7.1.205]
- unnamed protein product (KPR_0307): highly similar to putative phosphotransferase system, lactose-cellobiose-specific IIB subunit from Enterobacter sp. strain 638 (tr|A4W5B0) [K02760; EC 2.7.1.196, 2.7.1.205]
- celA (KPR_2278): highly similar to CelA subunit of N, N'-diacetylchitobiose PTS permease from Escherichia coli strain UTI89 - UPEC (tr|Q1RB57) [K02760; EC 2.7.1.196, 2.7.1.205]
- unnamed protein product (KPR_1213): highly similar to Pts system, cellobiose-specific IIb component from Yersinia enterocolitica (tr|A1JSX9) [K02760; EC 2.7.1.196, 2.7.1.205]
- unnamed protein product (KPR_0624): highly similar to putative phosphotransferase protein from Klebsiella pneumoniae NTUH-K2044 (tr|C4X1H9) [K02760; EC 2.7.1.196, 2.7.1.205]
- unnamed protein product (KPR_0051): highly similar to putative PTS system protein, component EIIc from Citrobacter rodentium strain ICC168 (tr|D2TIQ6) [K02761]
- unnamed protein product (KPR_0901): highly similar to PTS system, lactose/cellobiose family IIC subunit from Enterobacter sp. strain 638 (tr|A4W683) [K02761]
- chbC (KPR_2279): highly similar to N,N-diacetylchitobiose permease IIC component from Escherichia coli O55:H7 strain CB9615 - EPEC (tr|D3QUT0) [K02761]
- unnamed protein product (KPR_1784): highly similar to PTS system lactose/cellobiose family IIC subunit from Enterobacter cloacae (tr|D5C992) [K02761]
- unnamed protein product (KPR_1212): highly similar to putative phosphotransferase protein from Yersinia enterocolitica (tr|A1JSY0) [K02761]
- unnamed protein product (KPR_1214): highly similar to putative cellobiose-specific phosphotransferase from Yersinia enterocolitica (tr|A1JSX8) [K02761]
- unnamed protein product (KPR_0626): highly similar to putative PTS system, lactose-cellobiose family IIC subunit from Serratia proteamaculans (tr|A8GCX1) [K02761]
- unnamed protein product (KPR_3245): highly similar to putative PTS system, mannose-specific component IIAB from Escherichia coli O55:H7 strain CB9615 - EPEC (tr|D3QVT3) [K02794; EC 2.7.1.191]
- unnamed protein product (KPR_3246): highly similar to PTS enzyme IIC, mannose-specific from Escherichia coli strain UTI89 - UPEC (tr|Q1RAX3) [K02795]
- unnamed protein product (KPR_3247): highly similar to mannose-specific enzyme IID component of PTS from Escherichia coli O8 strain IAI1 (tr|B7M293) [K02796]
- unnamed protein product (KPR_0882): highly similar to putative PTS permease from Salmonella choleraesuis (tr|Q57G69) [K19506; EC 2.7.1.-]
- unnamed protein product (KPR_0883): highly similar to putative PTS system, IIB component from Salmonella enterica subsp. enterica (tr|B5PVR2) [K19507; EC 2.7.1.-]
- unnamed protein product (KPR_0884): highly similar to putative PTS transport system, IIC component from Salmonella gallinarum strain 287-91 - NCTC 13346 (tr|B5R9S3) [K19508]
- unnamed protein product (KPR_0885): highly similar to fructose permease iid component from Salmonella dublin (tr|B5FT98) [K19509]
- sorA (KPR_0387): highly similar to sorbose-specific phosphotransferase enzyme IIB component from Klebsiella pneumoniae (sp|P37081) [K02813; EC 2.7.1.206]
- sorA (KPR_0386): highly similar to PTS system sorbose-specific EIIC component from Klebsiella pneumoniae (sp|P37082) [K02814]
- sorM (KPR_0385): highly similar to PTS system sorbose-specific EIID component from Klebsiella pneumoniae (sp|P37083) [K02815]
- unnamed protein product (KPR_1251): highly similar to N-terminal region of PTS system, glucitol-sorbitol-specific IIA component from Escherichia coli O6 (tr|Q8FEP1) [K02781; EC 2.7.1.198]
- unnamed protein product (KPR_2167): highly similar to putative PTS system, IIa component from Citrobacter rodentium (tr|D2TTM6) [K02781; EC 2.7.1.198]
- srlE (KPR_1252): highly similar to glucitol/sorbitol-specific phosphotransferase enzyme IIB component from Escherichia coli strain K12 (sp|P56580) [K02782; EC 2.7.1.198]
- unnamed protein product (KPR_1253): highly similar to PTS family, glucitol-sorbitol-specific enzyme IIC component from Escherichia coli O6:K15:H31 strain 536 - UPEC (tr|Q0TEH8|) [K02783]
- ulaC (KPR_0564): highly similar to ascorbate-specific phosphotransferase enzyme IIA component from Shigella flexneri (sp|Q83P28) [K02821; EC 2.7.1.194]
- unnamed protein product (KPR_2457): weakly similar to putative PTS family sugar porter component IIA from Serratia odorifera (tr|D4E3M4) [K02821; EC 2.7.1.194]
- unnamed protein product (KPR_4368): highly similar to PTS system, IIA component from Klebsiella pneumoniae strain 342 (tr|B5Y0Z2) [K02821; EC 2.7.1.194]
- unnamed protein product (KPR_0563): highly similar to putative PTS system IIB protein; subunit of SgaTBA, a putative PTS permease from Escherichia coli strain UTI89 - UPEC (tr|Q1R366) [K02822; EC 2.7.1.194]
- unnamed protein product (KPR_2458): similar to putative sugar phosphotransferase component II B from Bacillus thuringiensis (tr|C3I277) [K02822; EC 2.7.1.194]
- unnamed protein product (KPR_4369): similar to phosphotransferase system lactose-cellobiose-specific IIB subunit from Veillonella parvula (tr|D1BNR8) [K02822; EC 2.7.1.194]
- ulaA (KPR_0562): highly similar to putative ascorbate-specific PTS system enzyme IIC from Salmonella paratyphi C (tr|C0Q6F0) [K03475]
- unnamed protein product (KPR_2459): similar to putative PTS family L-ascorbate (L-asc) porter component IIC from Bacillus pumilus (tr|A8FDW1) [K03475]
- unnamed protein product (KPR_4370): highly similar to putative PTS system, L-ascorbate family, IIC component from Clostridium botulinum (tr|C3KYS8) [K03475]
- unnamed protein product (KPR_1492): highly similar to multiphosphoryl transfer protein from Salmonella typhimurium (sp|P17127) [K11183; EC 2.7.1.202]
- unnamed protein product (KPR_1494): highly similar to putative PTS system, fructose-specific IIBC component from Escherichia coli O6:K15:H31 strain 536 - UPEC (tr|Q0TFS3) [K02770; EC 2.7.1.202]
- fruK (KPR_1493): highly similar to fructose-1-phosphate kinase from Escherichia coli strain UTI89 - UPEC (tr|Q1R9Q3) [K00882; EC 2.7.1.56]
- ptsP (KPR_1795): highly similar to phosphoenolpyruvate-protein phosphotransferase PtsP from Salmonella typhimurium (sp|P37178) [K08484; EC 2.7.3.9]
- ptsO (KPR_4808): highly similar to putative phosphocarrier protein HPr-like NPr from Escherichia coli strain UTI89 - UPEC (tr|Q1R6C8) [K08485]
- ptsN (KPR_4806): highly similar to nitrogen regulatory protein, phosphotransferase enzyme IIA component from Klebsiella oxytoca (sp|P17162) [K02806; EC 2.7.1.-]

This pathway is Phosphotransferase system (PTS) - Klebsiella pneumoniae subsp. rhinoscleromatis SB3432.
KEGG pathway kpr02060
Class: Environmental Information Processing > Membrane transport
